One subsystem of Astrocyte with PAP GSMM (SchroederLabWSU/ecMMU1868-TPS), a genome-scale metabolic model of Mus musculus: 6163 reactions and 291 genes (part 5 of 38).

540. K+-Cl- cotransport (reversible)
   Chloride [cytoplasm] + Potassium [cytoplasm] + 3.58914 prot_Q9WVL3 [cytoplasm] → Chloride [extracellular] + Potassium [extracellular]
   Genes: Slc12a7
   MetaNetX MNXR100930

541. Chloride transport via hydroxide countertransport (2:1)
   2 Chloride [extracellular] + Hydroxide Ion [cytoplasm] + 13.1618 prot_A0A087WS07 [cytoplasm] → 2 Chloride [cytoplasm] + Hydroxide Ion [extracellular]
   Genes: Slc26a6
   MetaNetX MNXR96768

542. K+-Cl- cotransport (reversible)
   Chloride [cytoplasm] + Potassium [cytoplasm] + 0.99031 prot_Q3TMR9 [cytoplasm] → Chloride [extracellular] + Potassium [extracellular]
   Genes: Slc12a5
   MetaNetX MNXR100930

543. Chloride Transport via Hydroxide Antiport (2:1)
   2 Chloride [extracellular] + Water [cytoplasm] + 2.06314 prot_A0A087WS07 [cytoplasm] → 2 Chloride [cytoplasm] + Water [extracellular]
   Genes: Slc26a6

544. K+-Cl- cotransport (reversible)
   Chloride [cytoplasm] + Potassium [cytoplasm] + 3.68482 prot_Q6P6P5 [cytoplasm] → Chloride [extracellular] + Potassium [extracellular]
   Genes: Slc12a6
   MetaNetX MNXR100930

545. Chloride transport via oxalate countertransport (2:1)
   2 Chloride [extracellular] + Oxalate [cytoplasm] + 48.9557 prot_A0A087WS07 [cytoplasm] → 2 Chloride [cytoplasm] + Oxalate [extracellular]
   Genes: Slc26a6
   MetaNetX MNXR96769

546. K+-Cl- cotransport (reversible)
   Chloride [cytoplasm] + Potassium [cytoplasm] + 0.0985294 prot_Q9QY65 [cytoplasm] → Chloride [extracellular] + Potassium [extracellular]
   Genes: Slc12a4
   MetaNetX MNXR100930

547. Carnitine Transport by Atb0
   Chloride [extracellular] + L-Carnitine [extracellular] + 2 Sodium [extracellular] + 5.46365 prot_Q9JMA9 [cytoplasm] → Chloride [cytoplasm] + L-Carnitine [cytoplasm] + 2 Sodium [cytoplasm]
   Genes: Slc6a14

548. Transport of L-Cysteate, Taurine Transport System (reversible)
   L-Cysteic Acid [cytoplasm] + Chloride [cytoplasm] + 2 Sodium [cytoplasm] → L-Cysteic Acid [extracellular] + Chloride [extracellular] + 2 Sodium [extracellular]

549. Transport of L-Cysteate, Taurine Transport System
   L-Cysteic Acid [extracellular] + Chloride [extracellular] + 2 Sodium [extracellular] → L-Cysteic Acid [cytoplasm] + Chloride [cytoplasm] + 2 Sodium [cytoplasm]

550. Bicarbonate transport (HCl/NaHCO3 exchange)
   Chloride [cytoplasm] + Proton [cytoplasm] + Bicarbonate [extracellular] + Sodium [extracellular] + 1210.17 prot_Q8JZR6 [cytoplasm] → Chloride [extracellular] + Proton [extracellular] + Bicarbonate [cytoplasm] + Sodium [cytoplasm]
   Genes: Slc4a8
   MetaNetX MNXR101904

551. Transport of L-Cysteine into the intestinal cells by ATB0 transporter
   Chloride [extracellular] + L-Cysteine [extracellular] + 2 Sodium [extracellular] + 7.51823 prot_Q9JMA9 [cytoplasm] → Chloride [cytoplasm] + L-Cysteine [cytoplasm] + 2 Sodium [cytoplasm]
   Genes: Slc6a14
   MetaNetX MNXR96991

552. Bicarbonate transport (HCl/NaHCO3 exchange)
   Chloride [cytoplasm] + Proton [cytoplasm] + Bicarbonate [extracellular] + Sodium [extracellular] + 421.61 prot_B1AWV9 [cytoplasm] → Chloride [extracellular] + Proton [extracellular] + Bicarbonate [cytoplasm] + Sodium [cytoplasm]
   Genes: Slc4a10
   MetaNetX MNXR101904

553. Cysteine Transport by B0At3
   Chloride [extracellular] + L-Cysteine [extracellular] + Sodium [extracellular] + 0.694944 prot_O88576 [cytoplasm] + 0.251661 prot_Q9ESG4 [cytoplasm] → Chloride [cytoplasm] + L-Cysteine [cytoplasm] + Sodium [cytoplasm]
   Genes: Slc6a18 and Cltrn

554. Na+-K+-Cl- cotransport (NH4+) (reversible)
   2 Chloride [cytoplasm] + Sodium [cytoplasm] + Ammonium [cytoplasm] + 3.6154 prot_P55014 [cytoplasm] → 2 Chloride [extracellular] + Sodium [extracellular] + Ammonium [extracellular]
   Genes: Slc12a1
   MetaNetX MNXR101967

555. Major Facilitator(MFS) TCDB:2.A.1.14.6
   Chloride [extracellular] + 0.019994 prot_E9PVD7 [cytoplasm] → Chloride [cytoplasm]
   Genes: Cftr
   Rhea 29823, 29824; MetaNetX MNXR96797

556. Na+-K+-Cl- cotransport (NH4+) (reversible)
   2 Chloride [cytoplasm] + Sodium [cytoplasm] + Ammonium [cytoplasm] + 0.627224 prot_Q3TP36 [cytoplasm] → 2 Chloride [extracellular] + Sodium [extracellular] + Ammonium [extracellular]
   Genes: Slc12a2
   MetaNetX MNXR101967

557. Transport of L-Glutamine into the intestinal cells by ATB0 transporter
   Chloride [extracellular] + L-Glutamine [extracellular] + 2 Sodium [extracellular] + 4.20822 prot_Q9JMA9 [cytoplasm] → Chloride [cytoplasm] + L-Glutamine [cytoplasm] + 2 Sodium [cytoplasm]
   Genes: Slc6a14
   MetaNetX MNXR100248

558. Na+-K+-Cl- cotransport (reversible)
   2 Chloride [cytoplasm] + Potassium [cytoplasm] + Sodium [cytoplasm] + 3.6154 prot_P55014 [cytoplasm] → 2 Chloride [extracellular] + Potassium [extracellular] + Sodium [extracellular]
   Genes: Slc12a1
   MetaNetX MNXR101968

559. Glutamine Transport by B0At3
   Chloride [extracellular] + L-Glutamine [extracellular] + Sodium [extracellular] + 0.282669 prot_O88576 [cytoplasm] + 0.102363 prot_Q9ESG4 [cytoplasm] → Chloride [cytoplasm] + L-Glutamine [cytoplasm] + Sodium [cytoplasm]
   Genes: Slc6a18 and Cltrn

560. Na+-K+-Cl- cotransport (reversible)
   2 Chloride [cytoplasm] + Potassium [cytoplasm] + Sodium [cytoplasm] + 0.627224 prot_Q3TP36 [cytoplasm] → 2 Chloride [extracellular] + Potassium [extracellular] + Sodium [extracellular]
   Genes: Slc12a2
   MetaNetX MNXR101968

561. Glutamate Transport by B0At3
   Chloride [extracellular] + L-Glutamate [extracellular] + Sodium [extracellular] + 0.648622 prot_O88576 [cytoplasm] + 0.234886 prot_Q9ESG4 [cytoplasm] → Chloride [cytoplasm] + L-Glutamate [cytoplasm] + Sodium [cytoplasm]
   Genes: Slc6a18 and Cltrn

562. Sulfate transport via chloride countertransport (2:1)
   Chloride [cytoplasm] + 2.06314 prot_A0A087WS07 [cytoplasm] + 2 Sulfate [extracellular] → Chloride [extracellular] + 2 Sulfate [cytoplasm]
   Genes: Slc26a6
   MetaNetX MNXR104462

563. Glycine Transport by B0At3
   Chloride [extracellular] + Glycine [extracellular] + Sodium [extracellular] + 2.07404 prot_O88576 [cytoplasm] + 0.751075 prot_Q9ESG4 [cytoplasm] → Chloride [cytoplasm] + Glycine [cytoplasm] + Sodium [cytoplasm]
   Genes: Slc6a18 and Cltrn

564. D-alanine/glycine reversible exchange
   D-Alanine [extracellular] + Glycine [cytoplasm] + 0.392377 prot_P10852 [cytoplasm] + 0.387076 prot_P63115 [cytoplasm] → D-Alanine [cytoplasm] + Glycine [extracellular]
   Genes: Slc7a10 and Slc3a2
   MetaNetX MNXR95686

565. L-alanine/glutamine reversible exchange (reversible)
   D-Alanine [cytoplasm] + L-Glutamine [extracellular] + 0.314525 prot_P10852 [cytoplasm] + 0.310276 prot_P63115 [cytoplasm] → D-Alanine [extracellular] + L-Glutamine [cytoplasm]
   Genes: Slc7a10 and Slc3a2
   MetaNetX MNXR95685

566. L-alanine/glutamine reversible exchange
   D-Alanine [extracellular] + L-Glutamine [cytoplasm] + 0.314525 prot_P10852 [cytoplasm] + 0.310276 prot_P63115 [cytoplasm] → D-Alanine [cytoplasm] + L-Glutamine [extracellular]
   Genes: Slc7a10 and Slc3a2
   MetaNetX MNXR95685

567. D-alanine/glycine reversible exchange (reversible)
   D-Alanine [cytoplasm] + Glycine [extracellular] + 0.392377 prot_P10852 [cytoplasm] + 0.387076 prot_P63115 [cytoplasm] → D-Alanine [extracellular] + Glycine [cytoplasm]
   Genes: Slc7a10 and Slc3a2
   MetaNetX MNXR95686

568. D-alanine transport via proton symport
   D-Alanine [extracellular] + Proton [extracellular] + 5.15124 prot_Q8K4D3 [cytoplasm] → D-Alanine [cytoplasm] + Proton [cytoplasm]
   Genes: Slc36a1
   Rhea 28903, 28904; MetaNetX MNXR97135

569. Exit of D-alanine from the enterocytes
   D-Alanine [cytoplasm] → D-Alanine [extracellular]
   MetaNetX MNXR95702

570. D-alanine transport via proton symport (reversible)
   D-Alanine [cytoplasm] + Proton [cytoplasm] + 5.15124 prot_Q8K4D3 [cytoplasm] → D-Alanine [extracellular] + Proton [extracellular]
   Genes: Slc36a1
   Rhea 28903, 28904; MetaNetX MNXR97135

571. Aminopeptidase (pro-gly) (reversible)
   Glycine + L-Proline + 0.00800589 prot_G3UXC5 → Water + L-Prolinylglycine  (cytoplasm)
   Genes: Pepd
   Rhea 28799, 28800; MetaNetX MNXR95829

572. Aminopeptidase (pro-gly)
   Water + L-Prolinylglycine + 0.180207 prot_G3UXC5 → Glycine + L-Proline  (cytoplasm)
   Genes: Pepd
   Rhea 28799, 28800; MetaNetX MNXR95829

573. L-cysteine/glycine exchanger (reversible)
   L-Cysteine [extracellular] + Glycine [cytoplasm] + 2.33777 prot_P10852 [cytoplasm] + 2.31918 prot_Q9QXW9 [cytoplasm] → L-Cysteine [cytoplasm] + Glycine [extracellular]
   Genes: Slc3a2 and Slc7a8
   MetaNetX MNXR97001

574. L-cysteine/L-glutamine reversible exchanger (reversible)
   L-Cysteine [cytoplasm] + L-Glutamine [extracellular] + 0.314525 prot_P10852 [cytoplasm] + 0.310276 prot_P63115 [cytoplasm] → L-Cysteine [extracellular] + L-Glutamine [cytoplasm]
   Genes: Slc3a2 and Slc7a10
   MetaNetX MNXR97000

575. L-cysteine/L-glutamine Na-dependent exchange (Cys-L in)
   L-Cysteine [extracellular] + L-Glutamine [cytoplasm] + Sodium [extracellular] + 2.86207 prot_Q3UFR4 [cytoplasm] → L-Cysteine [cytoplasm] + L-Glutamine [extracellular] + Sodium [cytoplasm]
   Genes: Slc1a5
   MetaNetX MNXR96998

576. L-cysteine/L-glutamine reversible exchanger (reversible)
   L-Cysteine [cytoplasm] + L-Glutamine [extracellular] + 0.314525 prot_P10852 [cytoplasm] + 0.255445 prot_Q3UG45 [cytoplasm] → L-Cysteine [extracellular] + L-Glutamine [cytoplasm]
   Genes: Slc7a5 and Slc3a2
   MetaNetX MNXR97000

577. L-cysteine/L-glutamine reversible exchanger
   L-Cysteine [extracellular] + L-Glutamine [cytoplasm] + 0.314525 prot_P10852 [cytoplasm] + 0.310276 prot_P63115 [cytoplasm] → L-Cysteine [cytoplasm] + L-Glutamine [extracellular]
   Genes: Slc3a2 and Slc7a10
   MetaNetX MNXR97000

578. L-cysteine/glycine exchanger
   L-Cysteine [cytoplasm] + Glycine [extracellular] + 2.33777 prot_P10852 [cytoplasm] + 2.31918 prot_Q9QXW9 [cytoplasm] → L-Cysteine [extracellular] + Glycine [cytoplasm]
   Genes: Slc3a2 and Slc7a8
   MetaNetX MNXR97001

579. L-cysteine/L-glutamine reversible exchanger
   L-Cysteine [extracellular] + L-Glutamine [cytoplasm] + 0.314525 prot_P10852 [cytoplasm] + 0.255445 prot_Q3UG45 [cytoplasm] → L-Cysteine [cytoplasm] + L-Glutamine [extracellular]
   Genes: Slc7a5 and Slc3a2
   MetaNetX MNXR97000

580. L-cysteine/glycine exchanger
   L-Cysteine [cytoplasm] + Glycine [extracellular] + 2.33777 prot_P10852 [cytoplasm] + 2.30619 prot_P63115 [cytoplasm] → L-Cysteine [extracellular] + Glycine [cytoplasm]
   Genes: Slc7a10 and Slc3a2
   MetaNetX MNXR97001

581. L-cysteine/glycine exchanger (reversible)
   L-Cysteine [extracellular] + Glycine [cytoplasm] + 2.33777 prot_P10852 [cytoplasm] + 2.30619 prot_P63115 [cytoplasm] → L-Cysteine [cytoplasm] + Glycine [extracellular]
   Genes: Slc7a10 and Slc3a2
   MetaNetX MNXR97001

582. Transport of L-Cysteine into the cell and efflux of L-Phenylalanine out of the cell by LAT2 on the basolateral surfaces of kidney and intestine and Amino Acid-Polyamine-Organocation (APC) TCDB:2.A.3.8.1 (reversible)
   L-Cysteine [cytoplasm] + L-Phenylalanine [extracellular] + 8.96439 prot_Q9QXW9 [cytoplasm] → L-Cysteine [extracellular] + L-Phenylalanine [cytoplasm]
   Genes: Slc7a8
   MetaNetX MNXR97006

583. Transport of L-Cysteine into the cell and efflux of L-Phenylalanine out of the cell by LAT2 on the basolateral surfaces of kidney and intestine and Amino Acid-Polyamine-Organocation (APC) TCDB:2.A.3.8.1
   L-Cysteine [extracellular] + L-Phenylalanine [cytoplasm] + 8.96439 prot_Q9QXW9 [cytoplasm] → L-Cysteine [cytoplasm] + L-Phenylalanine [extracellular]
   Genes: Slc7a8
   MetaNetX MNXR97006

584. Transport of L-Cysteine into the cell coupled with co-transport with Sodium and counter transport with proton by SNAT5 transporter. (reversible)
   L-Cysteine [cytoplasm] + Proton [extracellular] + Sodium [cytoplasm] + 262.875 prot_Q3U1J0 [cytoplasm] → L-Cysteine [extracellular] + Proton [cytoplasm] + Sodium [extracellular]
   Genes: Slc38a5
   MetaNetX MNXR97010

585. L-serine/L-cysteine Na-dependent exchange (Cys-L in)
   L-Cysteine [extracellular] + Sodium [extracellular] + 16.0361 prot_Q3US35 [cytoplasm] + L-Serine [cytoplasm] → L-Cysteine [cytoplasm] + Sodium [cytoplasm] + L-Serine [extracellular]
   Genes: Slc1a4
   MetaNetX MNXR97009

586. L-cysteine transport via diffusion (extracellular to cytosol) (reversible)
   L-Cysteine [cytoplasm] + 9980 prot_Q5ND23 [cytoplasm] → L-Cysteine [extracellular]
   Genes: Slc43a2
   Rhea 29655, 29656; MetaNetX MNXR97029

587. L-serine/L-cysteine Na-dependent exchange (Cys-L in)
   L-Cysteine [extracellular] + Sodium [extracellular] + 6.98694 prot_Q3UFR4 [cytoplasm] + L-Serine [cytoplasm] → L-Cysteine [cytoplasm] + Sodium [cytoplasm] + L-Serine [extracellular]
   Genes: Slc1a5
   MetaNetX MNXR97009

588. L-cysteine/L-glutamine Na-dependent exchange (Gln-L in)
   L-Cysteine [cytoplasm] + L-Glutamine [extracellular] + Sodium [extracellular] + 2.86207 prot_Q3UFR4 [cytoplasm] → L-Cysteine [extracellular] + L-Glutamine [cytoplasm] + Sodium [cytoplasm]
   Genes: Slc1a5
   MetaNetX MNXR100249

589. Transport of L-Cysteine into the cell coupled with co-transport with Sodium and counter transport with proton by SNAT5 transporter.
   L-Cysteine [extracellular] + Proton [cytoplasm] + Sodium [extracellular] + 262.875 prot_Q3U1J0 [cytoplasm] → L-Cysteine [cytoplasm] + Proton [extracellular] + Sodium [cytoplasm]
   Genes: Slc38a5
   MetaNetX MNXR97010

590. L-serine/L-cysteine Na-dependent exchange (Ser-L in)
   L-Cysteine [cytoplasm] + Sodium [extracellular] + 16.0361 prot_Q3US35 [cytoplasm] + L-Serine [extracellular] → L-Cysteine [extracellular] + Sodium [cytoplasm] + L-Serine [cytoplasm]
   Genes: Slc1a4
   MetaNetX MNXR104334

591. L-cysteine/L-threonine Na-dependent exchange (Cys-L in)
   L-Cysteine [extracellular] + Sodium [extracellular] + 62.3356 prot_Q3US35 [cytoplasm] + L-Threonine [cytoplasm] → L-Cysteine [cytoplasm] + Sodium [cytoplasm] + L-Threonine [extracellular]
   Genes: Slc1a4
   MetaNetX MNXR97015

592. L-serine/L-cysteine Na-dependent exchange (Ser-L in)
   L-Cysteine [cytoplasm] + Sodium [extracellular] + 6.98694 prot_Q3UFR4 [cytoplasm] + L-Serine [extracellular] → L-Cysteine [extracellular] + Sodium [cytoplasm] + L-Serine [cytoplasm]
   Genes: Slc1a5
   MetaNetX MNXR104334

593. L-cysteine/L-threonine Na-dependent exchange (Cys-L in)
   L-Cysteine [extracellular] + Sodium [extracellular] + 6.78859 prot_Q3UFR4 [cytoplasm] + L-Threonine [cytoplasm] → L-Cysteine [cytoplasm] + Sodium [cytoplasm] + L-Threonine [extracellular]
   Genes: Slc1a5
   MetaNetX MNXR97015

594. L-cysteine/L-threonine Na-dependent exchange (Thr-L in)
   L-Cysteine [cytoplasm] + Sodium [extracellular] + 62.3356 prot_Q3US35 [cytoplasm] + L-Threonine [extracellular] → L-Cysteine [extracellular] + Sodium [cytoplasm] + L-Threonine [cytoplasm]
   Genes: Slc1a4
   MetaNetX MNXR104838

595. L-cysteine reversible transport via sodium symport
   L-Cysteine [extracellular] + Sodium [extracellular] + 7.51823 prot_Q9JMA9 [cytoplasm] → L-Cysteine [cytoplasm] + Sodium [cytoplasm]
   Genes: Slc6a14
   MetaNetX MNXR97028

596. L-cysteine/L-threonine Na-dependent exchange (Thr-L in)
   L-Cysteine [cytoplasm] + Sodium [extracellular] + 6.78859 prot_Q3UFR4 [cytoplasm] + L-Threonine [extracellular] → L-Cysteine [extracellular] + Sodium [cytoplasm] + L-Threonine [cytoplasm]
   Genes: Slc1a5
   MetaNetX MNXR104838

597. L-cysteine reversible transport via sodium symport
   L-Cysteine [extracellular] + Sodium [extracellular] + 10.5607 prot_Q8CFE6 [cytoplasm] → L-Cysteine [cytoplasm] + Sodium [cytoplasm]
   Genes: Slc38a2
   MetaNetX MNXR97028

598. Amino Acid-Polyamine-Organocation (APC) TCDB:2.A.3.8.1
   L-Cysteine [cytoplasm] + 21.7498 prot_Q3UG45 [cytoplasm] + L-Serine [extracellular] → L-Cysteine [extracellular] + L-Serine [cytoplasm]
   Genes: Slc7a5
   MetaNetX MNXR105543

599. L-cysteine reversible transport via sodium symport
   L-Cysteine [extracellular] + Sodium [extracellular] + 4.07617 prot_Q3TRY2 [cytoplasm] + 1.68438 prot_Q9ESG4 [cytoplasm] → L-Cysteine [cytoplasm] + Sodium [cytoplasm]
   Genes: Slc6a19 and Cltrn
   MetaNetX MNXR97028

600. Amino Acid-Polyamine-Organocation (APC) TCDB:2.A.3.8.1
   L-Cysteine [cytoplasm] + L-Methionine [extracellular] + 9.14773 prot_Q3UG45 [cytoplasm] → L-Cysteine [extracellular] + L-Methionine [cytoplasm]
   Genes: Slc7a5
   MetaNetX MNXR105554

601. L-cysteine reversible transport via sodium symport
   L-Cysteine [extracellular] + Sodium [extracellular] + 6.07061 prot_C7ECU2 [cytoplasm] + 4.07617 prot_Q3TRY2 [cytoplasm] → L-Cysteine [cytoplasm] + Sodium [cytoplasm]
   Genes: Slc6a19 and Ace2
   MetaNetX MNXR97028

602. Amino Acid-Polyamine-Organocation (APC) TCDB:2.A.3.8.1
   L-Cysteine [cytoplasm] + 55.5778 prot_Q3UG45 [cytoplasm] + L-Tryptophan [extracellular] → L-Cysteine [extracellular] + L-Tryptophan [cytoplasm]
   Genes: Slc7a5
   MetaNetX MNXR105563

603. L-cysteine transport via diffusion (extracellular to cytosol)
   L-Cysteine [extracellular] + 9980 prot_Q5ND23 [cytoplasm] → L-Cysteine [cytoplasm]
   Genes: Slc43a2
   Rhea 29655, 29656; MetaNetX MNXR97029

604. Amino Acid-Polyamine-Organocation (APC) TCDB:2.A.3.8.1
   L-Cysteine [cytoplasm] + 13.2496 prot_Q3UG45 [cytoplasm] + L-Tyrosine [extracellular] → L-Cysteine [extracellular] + L-Tyrosine [cytoplasm]
   Genes: Slc7a5
   MetaNetX MNXR105573

605. Amino Acid-Polyamine-Organocation (APC) TCDB:2.A.3.8.1 (reversible)
   L-Cysteine [extracellular] + 21.7498 prot_Q3UG45 [cytoplasm] + L-Serine [cytoplasm] → L-Cysteine [cytoplasm] + L-Serine [extracellular]
   Genes: Slc7a5
   MetaNetX MNXR105543

606. Amino Acid-Polyamine-Organocation (APC) TCDB:2.A.3.8.1 (reversible)
   L-Cysteine [cytoplasm] + L-Leucine [extracellular] + 8.63402 prot_Q3UG45 [cytoplasm] → L-Cysteine [extracellular] + L-Leucine [cytoplasm]
   Genes: Slc7a5
   MetaNetX MNXR105581

607. Amino Acid-Polyamine-Organocation (APC) TCDB:2.A.3.8.1 (reversible)
   L-Cysteine [extracellular] + L-Methionine [cytoplasm] + 9.14773 prot_Q3UG45 [cytoplasm] → L-Cysteine [cytoplasm] + L-Methionine [extracellular]
   Genes: Slc7a5
   MetaNetX MNXR105554

608. Amino Acid-Polyamine-Organocation (APC) TCDB:2.A.3.8.1 (reversible)
   L-Cysteine [cytoplasm] + L-Proline [extracellular] + 1.22443 prot_Q3UG45 [cytoplasm] → L-Cysteine [extracellular] + L-Proline [cytoplasm]
   Genes: Slc7a5
   MetaNetX MNXR105582

609. Amino Acid-Polyamine-Organocation (APC) TCDB:2.A.3.8.1 (reversible)
   L-Cysteine [extracellular] + 55.5778 prot_Q3UG45 [cytoplasm] + L-Tryptophan [cytoplasm] → L-Cysteine [cytoplasm] + L-Tryptophan [extracellular]
   Genes: Slc7a5
   MetaNetX MNXR105563

610. Amino Acid-Polyamine-Organocation (APC) TCDB:2.A.3.8.1 (reversible)
   L-Cysteine [cytoplasm] + 112.39 prot_Q3UG45 [cytoplasm] + L-Valine [extracellular] → L-Cysteine [extracellular] + L-Valine [cytoplasm]
   Genes: Slc7a5
   MetaNetX MNXR105584

611. Amino Acid-Polyamine-Organocation (APC) TCDB:2.A.3.8.1 (reversible)
   L-Cysteine [extracellular] + 13.2496 prot_Q3UG45 [cytoplasm] + L-Tyrosine [cytoplasm] → L-Cysteine [cytoplasm] + L-Tyrosine [extracellular]
   Genes: Slc7a5
   MetaNetX MNXR105573

612. Amino Acid-Polyamine-Organocation (APC) TCDB:2.A.3.8.1 (reversible)
   L-Cysteine [cytoplasm] + 157.993 prot_Q3UG45 [cytoplasm] + L-Threonine [extracellular] → L-Cysteine [extracellular] + L-Threonine [cytoplasm]
   Genes: Slc7a5
   MetaNetX MNXR105585

613. Amino Acid-Polyamine-Organocation (APC) TCDB:2.A.3.8.1
   L-Cysteine [extracellular] + L-Leucine [cytoplasm] + 8.63402 prot_Q3UG45 [cytoplasm] → L-Cysteine [cytoplasm] + L-Leucine [extracellular]
   Genes: Slc7a5
   MetaNetX MNXR105581

614. Amino Acid-Polyamine-Organocation (APC) TCDB:2.A.3.8.1 (reversible)
   L-Cysteine [cytoplasm] + L-Homoserine [extracellular] + 69.7447 prot_Q3UG45 [cytoplasm] → L-Cysteine [extracellular] + L-Homoserine [cytoplasm]
   Genes: Slc7a5
   MetaNetX MNXR105586

615. Amino Acid-Polyamine-Organocation (APC) TCDB:2.A.3.8.1
   L-Cysteine [extracellular] + L-Proline [cytoplasm] + 1.22443 prot_Q3UG45 [cytoplasm] → L-Cysteine [cytoplasm] + L-Proline [extracellular]
   Genes: Slc7a5
   MetaNetX MNXR105582

616. Amino Acid-Polyamine-Organocation (APC) TCDB:2.A.3.8.1 (reversible)
   L-Cysteine [cytoplasm] + L-Isoleucine [extracellular] + 79.044 prot_Q3UG45 [cytoplasm] → L-Cysteine [extracellular] + L-Isoleucine [cytoplasm]
   Genes: Slc7a5
   MetaNetX MNXR105587

617. Amino Acid-Polyamine-Organocation (APC) TCDB:2.A.3.8.1
   L-Cysteine [extracellular] + 112.39 prot_Q3UG45 [cytoplasm] + L-Valine [cytoplasm] → L-Cysteine [cytoplasm] + L-Valine [extracellular]
   Genes: Slc7a5
   MetaNetX MNXR105584

618. Y+LAT2 Utilized transport
   L-Cysteine [cytoplasm] + Glycine [extracellular] + Sodium [extracellular] + 0.713568 prot_A0A1D5RMA4 [cytoplasm] → L-Cysteine [extracellular] + Glycine [cytoplasm] + Sodium [cytoplasm]
   Genes: Slc7a6
   MetaNetX MNXR105621

619. Amino Acid-Polyamine-Organocation (APC) TCDB:2.A.3.8.1
   L-Cysteine [extracellular] + 157.993 prot_Q3UG45 [cytoplasm] + L-Threonine [cytoplasm] → L-Cysteine [cytoplasm] + L-Threonine [extracellular]
   Genes: Slc7a5
   MetaNetX MNXR105585

620. Y+LAT2 Utilized transport
   L-Cysteine [cytoplasm] + L-Methionine [extracellular] + Sodium [extracellular] + 0.390777 prot_A0A1D5RMA4 [cytoplasm] → L-Cysteine [extracellular] + L-Methionine [cytoplasm] + Sodium [cytoplasm]
   Genes: Slc7a6
   MetaNetX MNXR105666

621. Amino Acid-Polyamine-Organocation (APC) TCDB:2.A.3.8.1
   L-Cysteine [extracellular] + L-Homoserine [cytoplasm] + 69.7447 prot_Q3UG45 [cytoplasm] → L-Cysteine [cytoplasm] + L-Homoserine [extracellular]
   Genes: Slc7a5
   MetaNetX MNXR105586

622. Y+LAT2 Utilized transport
   L-Cysteine [cytoplasm] + Sodium [extracellular] + 0.555858 prot_A0A1D5RMA4 [cytoplasm] + L-Tryptophan [extracellular] → L-Cysteine [extracellular] + Sodium [cytoplasm] + L-Tryptophan [cytoplasm]
   Genes: Slc7a6
   MetaNetX MNXR105681

623. Amino Acid-Polyamine-Organocation (APC) TCDB:2.A.3.8.1
   L-Cysteine [extracellular] + L-Isoleucine [cytoplasm] + 79.044 prot_Q3UG45 [cytoplasm] → L-Cysteine [cytoplasm] + L-Isoleucine [extracellular]
   Genes: Slc7a5
   MetaNetX MNXR105587

624. Y+LAT2 Utilized transport
   L-Cysteine [cytoplasm] + Sodium [extracellular] + L-Phenylalanine [extracellular] + 0.205266 prot_A0A1D5RMA4 [cytoplasm] → L-Cysteine [extracellular] + Sodium [cytoplasm] + L-Phenylalanine [cytoplasm]
   Genes: Slc7a6
   MetaNetX MNXR105696

625. Y+LAT2 Utilized transport
   L-Cysteine [extracellular] + Glycine [cytoplasm] + Sodium [extracellular] + 0.713568 prot_A0A1D5RMA4 [cytoplasm] → L-Cysteine [cytoplasm] + Glycine [extracellular] + Sodium [cytoplasm]
   Genes: Slc7a6
   MetaNetX MNXR105719

626. Y+LAT2 Utilized transport
   L-Cysteine [cytoplasm] + Sodium [extracellular] + 0.249061 prot_A0A1D5RMA4 [cytoplasm] + L-Tyrosine [extracellular] → L-Cysteine [extracellular] + Sodium [cytoplasm] + L-Tyrosine [cytoplasm]
   Genes: Slc7a6
   MetaNetX MNXR105711

627. Y+LAT2 Utilized transport
   L-Cysteine [extracellular] + L-Methionine [cytoplasm] + Sodium [extracellular] + 0.390777 prot_A0A1D5RMA4 [cytoplasm] → L-Cysteine [cytoplasm] + L-Methionine [extracellular] + Sodium [cytoplasm]
   Genes: Slc7a6
   MetaNetX MNXR105720

628. Y+LAT2 Utilized transport
   L-Cysteine [cytoplasm] + L-Leucine [extracellular] + Sodium [extracellular] + 0.477838 prot_A0A1D5RMA4 [cytoplasm] → L-Cysteine [extracellular] + L-Leucine [cytoplasm] + Sodium [cytoplasm]
   Genes: Slc7a6
   MetaNetX MNXR105737

629. Y+LAT2 Utilized transport
   L-Cysteine [extracellular] + Sodium [extracellular] + 0.555858 prot_A0A1D5RMA4 [cytoplasm] + L-Tryptophan [cytoplasm] → L-Cysteine [cytoplasm] + Sodium [cytoplasm] + L-Tryptophan [extracellular]
   Genes: Slc7a6
   MetaNetX MNXR105721

630. Y+LAT2 Utilized transport
   L-Cysteine [cytoplasm] + Sodium [extracellular] + L-Proline [extracellular] + 0.286707 prot_A0A1D5RMA4 [cytoplasm] → L-Cysteine [extracellular] + Sodium [cytoplasm] + L-Proline [cytoplasm]
   Genes: Slc7a6
   MetaNetX MNXR105752

631. Y+LAT2 Utilized transport
   L-Cysteine [extracellular] + Sodium [extracellular] + L-Phenylalanine [cytoplasm] + 0.205266 prot_A0A1D5RMA4 [cytoplasm] → L-Cysteine [cytoplasm] + Sodium [cytoplasm] + L-Phenylalanine [extracellular]
   Genes: Slc7a6
   MetaNetX MNXR105722

632. Y+LAT2 Utilized transport
   L-Cysteine [cytoplasm] + Sodium [extracellular] + 0.676414 prot_A0A1D5RMA4 [cytoplasm] + L-Valine [extracellular] → L-Cysteine [extracellular] + Sodium [cytoplasm] + L-Valine [cytoplasm]
   Genes: Slc7a6
   MetaNetX MNXR105777

633. Y+LAT2 Utilized transport
   L-Cysteine [extracellular] + Sodium [extracellular] + 0.249061 prot_A0A1D5RMA4 [cytoplasm] + L-Tyrosine [cytoplasm] → L-Cysteine [cytoplasm] + Sodium [cytoplasm] + L-Tyrosine [extracellular]
   Genes: Slc7a6
   MetaNetX MNXR105723

634. Y+LAT2 Utilized transport
   L-Cysteine [cytoplasm] + L-Homoserine [extracellular] + Sodium [extracellular] + 0.669045 prot_A0A1D5RMA4 [cytoplasm] → L-Cysteine [extracellular] + L-Homoserine [cytoplasm] + Sodium [cytoplasm]
   Genes: Slc7a6
   MetaNetX MNXR105802

635. Y+LAT2 Utilized transport
   L-Cysteine [extracellular] + L-Leucine [cytoplasm] + Sodium [extracellular] + 0.477838 prot_A0A1D5RMA4 [cytoplasm] → L-Cysteine [cytoplasm] + L-Leucine [extracellular] + Sodium [cytoplasm]
   Genes: Slc7a6
   MetaNetX MNXR105724

636. Y+LAT2 Utilized transport
   L-Cysteine [cytoplasm] + L-Isoleucine [extracellular] + Sodium [extracellular] + 0.713568 prot_A0A1D5RMA4 [cytoplasm] → L-Cysteine [extracellular] + L-Isoleucine [cytoplasm] + Sodium [cytoplasm]
   Genes: Slc7a6
   MetaNetX MNXR105817

637. Y+LAT2 Utilized transport
   L-Cysteine [extracellular] + Sodium [extracellular] + L-Proline [cytoplasm] + 0.286707 prot_A0A1D5RMA4 [cytoplasm] → L-Cysteine [cytoplasm] + Sodium [cytoplasm] + L-Proline [extracellular]
   Genes: Slc7a6
   MetaNetX MNXR105725

638. Amino Acid-Polyamine-Organocation (APC) TCDB:2.A.3.8.15
   L-Cysteine [cytoplasm] + L-Lysine [extracellular] + 1.05769 prot_F7AUJ6 [cytoplasm] → L-Cysteine [extracellular] + L-Lysine [cytoplasm]
   Genes: Slc7a9
   MetaNetX MNXR105911

639. Y+LAT2 Utilized transport
   L-Cysteine [extracellular] + Sodium [extracellular] + 0.676414 prot_A0A1D5RMA4 [cytoplasm] + L-Valine [cytoplasm] → L-Cysteine [cytoplasm] + Sodium [cytoplasm] + L-Valine [extracellular]
   Genes: Slc7a6
   MetaNetX MNXR105726

640. Amino Acid-Polyamine-Organocation (APC) TCDB:2.A.3.8.15
   L-Cysteine [cytoplasm] + Ornithine [extracellular] + 0.635156 prot_F7AUJ6 [cytoplasm] → L-Cysteine [extracellular] + Ornithine [cytoplasm]
   Genes: Slc7a9
   MetaNetX MNXR105942

641. Y+LAT2 Utilized transport
   L-Cysteine [extracellular] + L-Homoserine [cytoplasm] + Sodium [extracellular] + 0.669045 prot_A0A1D5RMA4 [cytoplasm] → L-Cysteine [cytoplasm] + L-Homoserine [extracellular] + Sodium [cytoplasm]
   Genes: Slc7a6
   MetaNetX MNXR105727

642. Amino Acid-Polyamine-Organocation (APC) TCDB:2.A.3.8.15
   L-Cysteine [cytoplasm] + L-Histidine [extracellular] + 17.8484 prot_F7AUJ6 [cytoplasm] → L-Cysteine [extracellular] + L-Histidine [cytoplasm]
   Genes: Slc7a9
   MetaNetX MNXR105957

643. Y+LAT2 Utilized transport
   L-Cysteine [extracellular] + L-Isoleucine [cytoplasm] + Sodium [extracellular] + 0.713568 prot_A0A1D5RMA4 [cytoplasm] → L-Cysteine [cytoplasm] + L-Isoleucine [extracellular] + Sodium [cytoplasm]
   Genes: Slc7a6
   MetaNetX MNXR105728

644. Amino Acid-Polyamine-Organocation (APC) TCDB:2.A.3.8.15
   L-Citrulline [extracellular] + L-Cysteine [cytoplasm] + 0.106384 prot_F7AUJ6 [cytoplasm] → L-Citrulline [cytoplasm] + L-Cysteine [extracellular]
   Genes: Slc7a9
   MetaNetX MNXR105973

645. Amino Acid-Polyamine-Organocation (APC) TCDB:2.A.3.3.2
   L-Citrulline [cytoplasm] + 2.44696 prot_E9QJY0 [cytoplasm] → L-Citrulline [extracellular]
   Genes: Slc7a2
   MetaNetX MNXR96735

646. Amino Acid-Polyamine-Organocation (APC) TCDB:2.A.3.3.2 (reversible)
   L-Citrulline [extracellular] + 2.44696 prot_E9QJY0 [cytoplasm] → L-Citrulline [cytoplasm]
   Genes: Slc7a2
   MetaNetX MNXR96735

647. Amino Acid-Polyamine-Organocation (APC) TCDB:2.A.3.8.15
   L-Citrulline [cytoplasm] + Ornithine [extracellular] + 0.106384 prot_F7AUJ6 [cytoplasm] → L-Citrulline [extracellular] + Ornithine [cytoplasm]
   Genes: Slc7a9
   MetaNetX MNXR105405

648. Amino Acid-Polyamine-Organocation (APC) TCDB:2.A.3.8.15 (reversible)
   L-Citrulline [extracellular] + Ornithine [cytoplasm] + 0.106384 prot_F7AUJ6 [cytoplasm] → L-Citrulline [cytoplasm] + Ornithine [extracellular]
   Genes: Slc7a9
   MetaNetX MNXR105405

649. Y+LAT2 Utilized transport
   L-Citrulline [cytoplasm] + L-Lysine [extracellular] + 0.242431 prot_A0A1D5RMA4 [cytoplasm] → L-Citrulline [extracellular] + L-Lysine [cytoplasm]
   Genes: Slc7a6
   MetaNetX MNXR105609

650. Y+LAT2 Utilized transport (reversible)
   L-Citrulline [extracellular] + L-Lysine [cytoplasm] + 0.242431 prot_A0A1D5RMA4 [cytoplasm] → L-Citrulline [cytoplasm] + L-Lysine [extracellular]
   Genes: Slc7a6
   MetaNetX MNXR105609

651. Y+LAT2 Utilized transport
   L-Citrulline [cytoplasm] + L-Histidine [extracellular] + 0.242431 prot_A0A1D5RMA4 [cytoplasm] → L-Citrulline [extracellular] + L-Histidine [cytoplasm]
   Genes: Slc7a6
   MetaNetX MNXR105613

652. Y+LAT2 Utilized transport (reversible)
   L-Citrulline [extracellular] + L-Histidine [cytoplasm] + 0.242431 prot_A0A1D5RMA4 [cytoplasm] → L-Citrulline [cytoplasm] + L-Histidine [extracellular]
   Genes: Slc7a6
   MetaNetX MNXR105613

653. Y+LAT2 Utilized transport
   L-Citrulline [cytoplasm] + Glycine [extracellular] + Sodium [extracellular] + 0.242431 prot_A0A1D5RMA4 [cytoplasm] → L-Citrulline [extracellular] + Glycine [cytoplasm] + Sodium [cytoplasm]
   Genes: Slc7a6
   MetaNetX MNXR105828

654. Amino Acid-Polyamine-Organocation (APC) TCDB:2.A.3.8.15
   L-Citrulline [extracellular] + Glycine [cytoplasm] + 0.106384 prot_F7AUJ6 [cytoplasm] → L-Citrulline [cytoplasm] + Glycine [extracellular]
   Genes: Slc7a9
   MetaNetX MNXR105965

655. Y+LAT2 Utilized transport
   L-Alanine [extracellular] + L-Citrulline [cytoplasm] + Sodium [extracellular] + 0.242431 prot_A0A1D5RMA4 [cytoplasm] → L-Alanine [cytoplasm] + L-Citrulline [extracellular] + Sodium [cytoplasm]
   Genes: Slc7a6
   MetaNetX MNXR105833

656. Amino Acid-Polyamine-Organocation (APC) TCDB:2.A.3.8.15
   L-Citrulline [extracellular] + L-Glutamine [cytoplasm] + 0.0868611 prot_F7AUJ6 [cytoplasm] → L-Citrulline [cytoplasm] + L-Glutamine [extracellular]
   Genes: Slc7a9
   MetaNetX MNXR105967

657. Y+LAT2 Utilized transport
   L-Citrulline [cytoplasm] + L-Glutamine [extracellular] + Sodium [extracellular] + 0.242431 prot_A0A1D5RMA4 [cytoplasm] → L-Citrulline [extracellular] + L-Glutamine [cytoplasm] + Sodium [cytoplasm]
   Genes: Slc7a6
   MetaNetX MNXR105838

658. Amino Acid-Polyamine-Organocation (APC) TCDB:2.A.3.8.15
   L-Citrulline [extracellular] + 0.106384 prot_F7AUJ6 [cytoplasm] + L-Serine [cytoplasm] → L-Citrulline [cytoplasm] + L-Serine [extracellular]
   Genes: Slc7a9
   MetaNetX MNXR105968

659. Y+LAT2 Utilized transport
   L-Citrulline [cytoplasm] + Sodium [extracellular] + 0.242431 prot_A0A1D5RMA4 [cytoplasm] + L-Serine [extracellular] → L-Citrulline [extracellular] + Sodium [cytoplasm] + L-Serine [cytoplasm]
   Genes: Slc7a6
   MetaNetX MNXR105842

660. Amino Acid-Polyamine-Organocation (APC) TCDB:2.A.3.8.15
   L-Citrulline [extracellular] + L-Methionine [cytoplasm] + 0.106384 prot_F7AUJ6 [cytoplasm] → L-Citrulline [cytoplasm] + L-Methionine [extracellular]
   Genes: Slc7a9
   MetaNetX MNXR105969

661. Y+LAT2 Utilized transport
   L-Citrulline [cytoplasm] + L-Methionine [extracellular] + Sodium [extracellular] + 0.242431 prot_A0A1D5RMA4 [cytoplasm] → L-Citrulline [extracellular] + L-Methionine [cytoplasm] + Sodium [cytoplasm]
   Genes: Slc7a6
   MetaNetX MNXR105847

662. Amino Acid-Polyamine-Organocation (APC) TCDB:2.A.3.8.15
   L-Citrulline [extracellular] + 0.106384 prot_F7AUJ6 [cytoplasm] + L-Tryptophan [cytoplasm] → L-Citrulline [cytoplasm] + L-Tryptophan [extracellular]
   Genes: Slc7a9
   MetaNetX MNXR105970

663. Y+LAT2 Utilized transport
   L-Citrulline [cytoplasm] + Sodium [extracellular] + 0.242431 prot_A0A1D5RMA4 [cytoplasm] + L-Tryptophan [extracellular] → L-Citrulline [extracellular] + Sodium [cytoplasm] + L-Tryptophan [cytoplasm]
   Genes: Slc7a6
   MetaNetX MNXR105852

664. Amino Acid-Polyamine-Organocation (APC) TCDB:2.A.3.8.15
   L-Citrulline [extracellular] + L-Phenylalanine [cytoplasm] + 0.106384 prot_F7AUJ6 [cytoplasm] → L-Citrulline [cytoplasm] + L-Phenylalanine [extracellular]
   Genes: Slc7a9
   MetaNetX MNXR105971

665. Y+LAT2 Utilized transport
   L-Citrulline [cytoplasm] + Sodium [extracellular] + L-Phenylalanine [extracellular] + 0.205266 prot_A0A1D5RMA4 [cytoplasm] → L-Citrulline [extracellular] + Sodium [cytoplasm] + L-Phenylalanine [cytoplasm]
   Genes: Slc7a6
   MetaNetX MNXR105857

666. Amino Acid-Polyamine-Organocation (APC) TCDB:2.A.3.8.15
   L-Citrulline [extracellular] + 0.106384 prot_F7AUJ6 [cytoplasm] + L-Tyrosine [cytoplasm] → L-Citrulline [cytoplasm] + L-Tyrosine [extracellular]
   Genes: Slc7a9
   MetaNetX MNXR105972

667. Y+LAT2 Utilized transport
   L-Citrulline [cytoplasm] + Sodium [extracellular] + 0.242431 prot_A0A1D5RMA4 [cytoplasm] + L-Tyrosine [extracellular] → L-Citrulline [extracellular] + Sodium [cytoplasm] + L-Tyrosine [cytoplasm]
   Genes: Slc7a6
   MetaNetX MNXR105862

668. Amino Acid-Polyamine-Organocation (APC) TCDB:2.A.3.8.15
   L-Citrulline [extracellular] + L-Leucine [cytoplasm] + 0.106384 prot_F7AUJ6 [cytoplasm] → L-Citrulline [cytoplasm] + L-Leucine [extracellular]
   Genes: Slc7a9
   MetaNetX MNXR105974

669. Y+LAT2 Utilized transport
   L-Citrulline [cytoplasm] + L-Cysteine [extracellular] + Sodium [extracellular] + 0.242431 prot_A0A1D5RMA4 [cytoplasm] → L-Citrulline [extracellular] + L-Cysteine [cytoplasm] + Sodium [cytoplasm]
   Genes: Slc7a6
   MetaNetX MNXR105867

670. Amino Acid-Polyamine-Organocation (APC) TCDB:2.A.3.8.15
   L-Citrulline [extracellular] + L-Proline [cytoplasm] + 0.0457531 prot_F7AUJ6 [cytoplasm] → L-Citrulline [cytoplasm] + L-Proline [extracellular]
   Genes: Slc7a9
   MetaNetX MNXR105975

671. Y+LAT2 Utilized transport
   L-Citrulline [cytoplasm] + L-Leucine [extracellular] + Sodium [extracellular] + 0.242431 prot_A0A1D5RMA4 [cytoplasm] → L-Citrulline [extracellular] + L-Leucine [cytoplasm] + Sodium [cytoplasm]
   Genes: Slc7a6
   MetaNetX MNXR105872

672. Amino Acid-Polyamine-Organocation (APC) TCDB:2.A.3.8.15
   L-Citrulline [extracellular] + 0.106384 prot_F7AUJ6 [cytoplasm] + L-Valine [cytoplasm] → L-Citrulline [cytoplasm] + L-Valine [extracellular]
   Genes: Slc7a9
   MetaNetX MNXR105977

673. Y+LAT2 Utilized transport
   L-Citrulline [cytoplasm] + Sodium [extracellular] + L-Proline [extracellular] + 0.242431 prot_A0A1D5RMA4 [cytoplasm] → L-Citrulline [extracellular] + Sodium [cytoplasm] + L-Proline [cytoplasm]
   Genes: Slc7a6
   MetaNetX MNXR105877

674. Amino Acid-Polyamine-Organocation (APC) TCDB:2.A.3.8.15
   L-Citrulline [extracellular] + 0.106384 prot_F7AUJ6 [cytoplasm] + L-Threonine [cytoplasm] → L-Citrulline [cytoplasm] + L-Threonine [extracellular]
   Genes: Slc7a9
   MetaNetX MNXR105978

675. Y+LAT2 Utilized transport
   L-Asparagine [extracellular] + L-Citrulline [cytoplasm] + Sodium [extracellular] + 0.242431 prot_A0A1D5RMA4 [cytoplasm] → L-Asparagine [cytoplasm] + L-Citrulline [extracellular] + Sodium [cytoplasm]
   Genes: Slc7a6
   MetaNetX MNXR105882

676. Amino Acid-Polyamine-Organocation (APC) TCDB:2.A.3.8.15
   L-Citrulline [extracellular] + L-Homoserine [cytoplasm] + 0.106384 prot_F7AUJ6 [cytoplasm] → L-Citrulline [cytoplasm] + L-Homoserine [extracellular]
   Genes: Slc7a9
   MetaNetX MNXR105979

677. Y+LAT2 Utilized transport
   L-Citrulline [cytoplasm] + Sodium [extracellular] + 0.242431 prot_A0A1D5RMA4 [cytoplasm] + L-Valine [extracellular] → L-Citrulline [extracellular] + Sodium [cytoplasm] + L-Valine [cytoplasm]
   Genes: Slc7a6
   MetaNetX MNXR105887

678. Amino Acid-Polyamine-Organocation (APC) TCDB:2.A.3.8.15
   L-Citrulline [extracellular] + L-Isoleucine [cytoplasm] + 0.106384 prot_F7AUJ6 [cytoplasm] → L-Citrulline [cytoplasm] + L-Isoleucine [extracellular]
   Genes: Slc7a9
   MetaNetX MNXR105980

679. Y+LAT2 Utilized transport
   L-Citrulline [cytoplasm] + Sodium [extracellular] + 0.242431 prot_A0A1D5RMA4 [cytoplasm] + L-Threonine [extracellular] → L-Citrulline [extracellular] + Sodium [cytoplasm] + L-Threonine [cytoplasm]
   Genes: Slc7a6
   MetaNetX MNXR105892

680. L-threonine/L-glutamine Na-dependent exchange (Gln-L in)
   L-Glutamine [extracellular] + Sodium [extracellular] + 2.86207 prot_Q3UFR4 [cytoplasm] + L-Threonine [cytoplasm] → L-Glutamine [cytoplasm] + Sodium [cytoplasm] + L-Threonine [extracellular]
   Genes: Slc1a5
   MetaNetX MNXR100255

681. Glutamine transport (Na, H coupled) (reversible)
   L-Glutamine [cytoplasm] + Proton [extracellular] + 2 Sodium [cytoplasm] + 15.6035 prot_Q3U1J0 [cytoplasm] → L-Glutamine [extracellular] + Proton [cytoplasm] + 2 Sodium [extracellular]
   Genes: Slc38a5
   MetaNetX MNXR100263

682. L-serine/L-glutamine Na-dependent exchange (Gln-L in)
   L-Glutamine [extracellular] + Sodium [extracellular] + 2.86207 prot_Q3UFR4 [cytoplasm] + L-Serine [cytoplasm] → L-Glutamine [cytoplasm] + Sodium [cytoplasm] + L-Serine [extracellular]
   Genes: Slc1a5
   MetaNetX MNXR100251

683. Glutamine transport (Na, H coupled) (reversible)
   L-Glutamine [cytoplasm] + Proton [extracellular] + 2 Sodium [cytoplasm] + 4.18081 prot_Q9DCP2 [cytoplasm] → L-Glutamine [extracellular] + Proton [cytoplasm] + 2 Sodium [extracellular]
   Genes: Slc38a3
   MetaNetX MNXR100263

684. L-glutamine transport via diffusion
   L-Glutamine [extracellular] + 4.75103 prot_Q8BSM7 [cytoplasm] → L-Glutamine [cytoplasm]
   Genes: Slc43a1
   MetaNetX MNXR100259

685. L-glutamine transport via diffusion (reversible)
   L-Glutamine [cytoplasm] + 4.75103 prot_Q8BSM7 [cytoplasm] → L-Glutamine [extracellular]
   Genes: Slc43a1
   MetaNetX MNXR100259

Subsystem: Transport, extracellular